ROS detoxification in Helicobacter pylori PeCan18
Subsystem of AGORA2 Helicobacter pylori PeCan18, a genome-scale metabolic model of Helicobacter pylori PeCan18, version 2.01. It holds 3 reactions and 7 genes.
Reactions are grouped by the subsystem they have in other AGORA2 strains.

reaction | equation | compartment | EC | gene rule | PMID
Superoxide Dismutase | 2 H+ + 2 superoxide -> Hydrogen peroxide + O2 | cytoplasm | 1.15.1.1 | HPPC18_RS05200 | -
hydrogen peroxide reductase (thioredoxin) | Hydrogen peroxide + Reduced thioredoxin -> 2 H2O + Oxidized thioredoxin | cytoplasm | 1.11.1.7 | HPPC18_RS03990 or HPPC18_RS07265 | -
Hydrogen-Peroxide:Hydrogen-Peroxide Oxidoreductase Ec:1.11.1.6 | 2 Hydrogen peroxide -> 2 H2O + O2 | cytoplasm | 1.11.1.6 | WP_000719585.1 or WP_000247344.1 or HPPC18_RS02295 or HPPC18_RS04230 or HPPC18_RS04230 or HPPC18_RS02295 or WP_000247344.1 or WP_000719585.1 | -

Genes: HPPC18_RS05200, HPPC18_RS03990, HPPC18_RS07265, WP_000719585.1, WP_000247344.1, HPPC18_RS02295, HPPC18_RS04230